AGORA2 Streptococcus pneumoniae SPN034156: Drug metabolism
Organism: Streptococcus pneumoniae SPN034156
5 reactions and 3 genes.

1. Chloramphenicol Microbiota nitroreduction (CAP_NR)
   Chloramphenicol + H+ + NADPH ⇌ H2O + NADP+ + Nitrosochloramphenicol  (cytosol)
   Genes: 869303.3.1877.peg

2. Clonazepam Microbiota nitroreduction (CZP_NR)
   Clonazepam + 3 H+ + 3 NADPH ⇌ 7-Aminoclonazepam + 2 H2O + 3 NADP+  (cytosol)
   Genes: 869303.3.1877.peg

3. Cytidine Deaminase (Gemcitabine) (DFDCYTDD)
   Gemcitabine + H2O + H+ → 2,2-Difluorodeoxyuridine + Ammonium  (cytosol)
   Genes: 869303.3.2090.peg

4. B-Galactosidase (Lactulose), Extracellular (GALASE_LACTLe)
   H2O + Lactulose → D-Fructose + D-Galactose  (extracellular space)
   Genes: 869303.3.1906_8.peg

5. Nitrazepam Microbiota nitroreduction (NZP_NR)
   3 H+ + 3 NADPH + Nitrazepam, Benzalin, Neozepam ⇌ 7-Amino Nitrozepam + 2 H2O + 3 NADP+  (cytosol)
   Genes: 869303.3.1877.peg